A KEGG organism pathway
Organism: Limnohabitans sp. INBF002 (Prokaryotes > Bacteria > Betaproteobacteria > Limnohabitans)
Derived from the reference map by orthology, which does not show that the pathway is active here.
Only part of this genome's gene assignments is listed here.

[Reactions]
L-Alanine <=> D-Alanine (R00401, EC 5.1.1.1). Catalysed by alanine racemase: dadX (LINBF2_00520).
D-Alanine => D-Alanyl-D-alanine. ATP + 2 D-Alanine <=> ADP + Orthophosphate + D-Alanyl-D-alanine (R01150, EC 6.3.2.4). Catalysed by D-alanine-D-alanine ligase: ddlB (LINBF2_03910).
L-Glutamate <=> D-Glutamate (R00260, EC 5.1.1.3). Catalysed by glutamate racemase: murI (LINBF2_12370).
D-Phenylalanine => Phenylpyruvate. D-Phenylalanine + H2O + Quinone <=> Phenylpyruvate + Ammonia + Hydroquinone (R01374, EC 1.4.5.1). Catalysed by D-amino-acid dehydrogenase: dadA3 (LINBF2_06100), dadA (LINBF2_10790).
LL-2,6-Diaminoheptanedioate <=> meso-2,6-Diaminoheptanedioate (R02735, EC 5.1.1.7). Catalysed by diaminopimelate epimerase: dapF (LINBF2_03730).
meso-2,6-Diaminoheptanedioate => L-Lysine. meso-2,6-Diaminoheptanedioate <=> L-Lysine + CO2 (R00451, EC 4.1.1.20). Catalysed by diaminopimelate decarboxylase: lysA (LINBF2_22560).

This pathway is D-Amino acid metabolism - Limnohabitans sp. INBF002.
KEGG pathway limi00470
Class: Metabolism > Metabolism of other amino acids
